One subsystem of metaCycRxns (SysBioChalmers/RAVEN), a genome-scale metabolic model of an organism or community that the file does not name: 4 reactions.

1. D-aldohexopyranoside dehydrogenase, EC 1.1.99.13
   an oxidized electron carrier + Sucrose -> 3-Ketosucrose + A(H2)

2. 3-KETOGLUCOSIDASE-RXN
   3-Ketosucrose + H2O -> 3-dehydro-D-glucopyranose + FRUCTOSE

3. 3-ketoglucose reductase
   3-dehydro-D-glucopyranose + NADPH + H+ -> D-Glucose + NADP

4. ATP:D-fructose 6-phosphotransferase, EC 2.7.1.4
   ATP + FRUCTOSE -> ADP + 6-O-phosphonato-beta-D-fructofuranose + H+

Subsystem: sucrose degradation VII (sucrose 3-dehydrogenase)